One subsystem of Fig3A_workspace (cristalzucsd/Achromobacter_xylosoxidans), a genome-scale metabolic model of Achromobacter: 17 reactions and 12 genes.
The model file names no subsystems; reactions are grouped by the subsystem or pathway that their identifiers have in BiGG, VMH, KEGG or MetaCyc, so a group may be only a fragment of its pathway.

reaction | equation | compartment | EC | gene rule | PMID
Ampicilin  transport out via proton antiport TtgABC system  cytoplasmexternal | Ampicillin [cytosol] + H+ [periplasm] → Ampicillin [extracellular space] + H+ [cytosol] | several | - | (G_fig_222_273_peg_228 and G_fig_222_273_peg_229 and G_fig_222_273_peg_230) or (G_fig_222_273_peg_2543 and G_fig_222_273_peg_2544 and G_fig_222_273_peg_2545) | -
Ampicilin  transport out via proton antiport TtgABC system  periplasmexternal | Ampicillin [periplasm] + H+ [periplasm] → Ampicillin [extracellular space] + H+ [cytosol] | several | - | (G_fig_222_273_peg_228 and G_fig_222_273_peg_229 and G_fig_222_273_peg_230) or (G_fig_222_273_peg_2543 and G_fig_222_273_peg_2544 and G_fig_222_273_peg_2545) | -
Chloramphenicol extrusion | Chloramphenicol [cytosol] + H+ [periplasm] → Chloramphenicol [extracellular space] + H+ [cytosol] | several | - | (G_fig_222_273_peg_228 and G_fig_222_273_peg_229 and G_fig_222_273_peg_230) or (G_fig_222_273_peg_2543 and G_fig_222_273_peg_2544 and G_fig_222_273_peg_2545) | -
Formaldehyde extrusion pump | Formaldehyde [cytosol] + H+ [periplasm] → Formaldehyde [extracellular space] + H+ [cytosol] | several | - | G_fig_222_273_peg_1302 and G_fig_222_273_peg_5561 and G_fig_222_273_peg_5563 | -
Formaldehyde extrusion  pp | Formaldehyde [cytosol] + H+ [periplasm] → Formaldehyde [periplasm] + H+ [cytosol] | several | - | G_fig_222_273_peg_2456 | -
Indole 3 acetic acid export  periplasm | H+ [periplasm] + Indole 3 acetate [cytosol] → H+ [cytosol] + Indole 3 acetate [periplasm] | several | - | G_fig_222_273_peg_1008 | -
Indole transport out via proton antiport  cytosolexternal | H+ [periplasm] + Indole [cytosol] → H+ [cytosol] + Indole [extracellular space] | several | - | (G_fig_222_273_peg_228 and G_fig_222_273_peg_229 and G_fig_222_273_peg_230) or (G_fig_222_273_peg_2543 and G_fig_222_273_peg_2544 and G_fig_222_273_peg_2545) | -
Indole transport out via proton antiport  periplasmexternal | H+ [periplasm] + Indole [periplasm] → H+ [cytosol] + Indole [extracellular space] | several | - | (G_fig_222_273_peg_228 and G_fig_222_273_peg_229 and G_fig_222_273_peg_230) or (G_fig_222_273_peg_2543 and G_fig_222_273_peg_2544 and G_fig_222_273_peg_2545) | -
M xylene  transport out via proton antiport  cytosolexternal | H+ [periplasm] + M-Xylene [cytosol] → H+ [cytosol] + M-Xylene [extracellular space] | several | - | (G_fig_222_273_peg_228 and G_fig_222_273_peg_229 and G_fig_222_273_peg_230) or (G_fig_222_273_peg_2543 and G_fig_222_273_peg_2544 and G_fig_222_273_peg_2545) | -
M xylene transport out via proton antiport  periplasmexternal | H+ [periplasm] + M-Xylene [periplasm] → H+ [cytosol] + M-Xylene [extracellular space] | several | - | (G_fig_222_273_peg_228 and G_fig_222_273_peg_229 and G_fig_222_273_peg_230) or (G_fig_222_273_peg_2543 and G_fig_222_273_peg_2544 and G_fig_222_273_peg_2545) | -
P xylene  transport out via proton antiport  cytosolexternal | H+ [periplasm] + P-methyltoluene [cytosol] → H+ [cytosol] + P-methyltoluene [extracellular space] | several | - | (G_fig_222_273_peg_228 and G_fig_222_273_peg_229 and G_fig_222_273_peg_230) or (G_fig_222_273_peg_2543 and G_fig_222_273_peg_2544 and G_fig_222_273_peg_2545) | -
P xylene transport out via proton antiport  periplasmexternal | H+ [periplasm] + P-methyltoluene [periplasm] → H+ [cytosol] + P-methyltoluene [extracellular space] | several | - | (G_fig_222_273_peg_228 and G_fig_222_273_peg_229 and G_fig_222_273_peg_230) or (G_fig_222_273_peg_2543 and G_fig_222_273_peg_2544 and G_fig_222_273_peg_2545) | -
Toluene  transport out via proton antiport  cytosolexternal | H+ [periplasm] + Toluene [cytosol] → H+ [cytosol] + Toluene [extracellular space] | several | - | (G_fig_222_273_peg_228 and G_fig_222_273_peg_229 and G_fig_222_273_peg_230) or (G_fig_222_273_peg_2543 and G_fig_222_273_peg_2544 and G_fig_222_273_peg_2545) | -
Toluene  transport out via proton antiport  cytosolperiplasm | H+ [periplasm] + Toluene [cytosol] → H+ [cytosol] + Toluene [periplasm] | several | - | G_fig_222_273_peg_4678 | -
Toluene transport out via proton antiport  periplasmexternal | H+ [periplasm] + Toluene [periplasm] → H+ [cytosol] + Toluene [extracellular space] | several | - | (G_fig_222_273_peg_228 and G_fig_222_273_peg_229 and G_fig_222_273_peg_230) or (G_fig_222_273_peg_2543 and G_fig_222_273_peg_2544 and G_fig_222_273_peg_2545) | -
Tetracycline transport via TtgABC  system | H+ [periplasm] + Tetracycline [cytosol] → H+ [cytosol] + Tetracycline [extracellular space] | several | - | (G_fig_222_273_peg_228 and G_fig_222_273_peg_229 and G_fig_222_273_peg_230) or (G_fig_222_273_peg_2543 and G_fig_222_273_peg_2544 and G_fig_222_273_peg_2545) | -
Tetracycline Efflux  MSF | H+ [periplasm] + Tetracycline [cytosol] → H+ [cytosol] + Tetracycline [periplasm] | several | - | G_fig_222_273_peg_4678 | -

Subsystem: Transport, solvent extrusion